One subsystem of 1176.0 (lanl/friendlyNets), a genome-scale metabolic model of Aphanizomenon flos-aquae: 3 reactions and 3 genes.
The model file names no subsystems; reactions are grouped by the subsystem or pathway that their identifiers have in BiGG, VMH, KEGG or MetaCyc, so a group may be only a fragment of its pathway.

1. UDP-N-acetylmuramate:L-alanine ligase (ADP-forming), EC 6.3.2.8
   UDP-MurNAc + ATP + L-Alanine => UDP-N-acetylmuramoyl-L-alanine + ADP + Phosphate + H+  (cytosol)
   Genes: MBD2277297.1

2. UDP-N-acetylmuramoyl-L-alanine:D-glutamate ligase(ADP-forming), EC 6.3.2.9
   D-Glutamate + ATP + UDP-N-acetylmuramoyl-L-alanine => ADP + Phosphate + H+ + UDP-N-acetylmuramoyl-L-alanyl-D-glutamate  (cytosol)
   Genes: MBD2277683.1

3. glutamate racemase, EC 5.1.1.3
   L-Glutamate <=> D-Glutamate  (cytosol)
   Genes: MBD2277569.1

Genes: MBD2277297.1, MBD2277683.1, MBD2277569.1

Subsystem: D-Glutamine and D-glutamate metabolism